One subsystem of Model Exported from COBRA Toolbox (emilpaulitz/PCM), a genome-scale metabolic model of an organism or community that the file does not name: 6 reactions and 1 gene.

- H2O, water + L-Arginine + 0.00931979 prot_Q9ZPF5 → L-Ornithine + Urea in the chloroplast. L-arginine amidinohydrolase (EC 3.5.3.1), encoded by At4g08870. Rhea 20569, 20570; KEGG R00551; MetaNetX MNXR95945. Imported from aragem model, gpr from Uniprot
- L-Ornithine + Urea + 0.00931979 prot_Q9ZPF5 → H2O, water + L-Arginine in the chloroplast. L-arginine amidinohydrolase (reversible) (EC 3.5.3.1), encoded by At4g08870. Rhea 20569, 20570; KEGG R00551; MetaNetX MNXR95945. Imported from aragem model, gpr from Uniprot
- H2O, water + H+, proton + (S)-1-pyrroline-5-carboxylate → L-glutamic in the chloroplast. (spontaneous) (reversible), no gene assigned. Rhea 28234, 28235; KEGG R03314; MetaNetX MNXR153703.
- Glutamate + L-glutamic + 0.447034 prot_standard → alpha-Ketoglutarate, 2-Oxoglutarate + L-Ornithine + H+, proton in the chloroplast. L-ornithine:2-oxo-acid aminotransferase (reversible) (EC 2.6.1.13), no gene assigned. Rhea 25160, 25161; KEGG R00667; MetaNetX MNXR102220. Evidence and GPR from Uniprot or BRENDA
- alpha-Ketoglutarate, 2-Oxoglutarate + L-Ornithine + H+, proton + 0.447034 prot_standard → Glutamate + L-glutamic in the chloroplast. L-ornithine:2-oxo-acid aminotransferase (EC 2.6.1.13), no gene assigned. Rhea 25160, 25161; KEGG R00667; MetaNetX MNXR102220. Evidence and GPR from Uniprot or BRENDA
- L-glutamic → H2O, water + H+, proton + (S)-1-pyrroline-5-carboxylate in the chloroplast. (spontaneous), no gene assigned. Rhea 28234, 28235; KEGG R03314; MetaNetX MNXR153703.

Subsystem: MetaCyc:L-arginine degradation VI (arginase 2 pathway)